Model Exported from COBRA Toolbox (hongzhonglu/yeast_GEM_multi_omics_analysis): Complex alcohol metabolism
Organism: Saccharomyces cerevisiae S288C
11 reactions and 12 genes.

1. 3-methyl-2-oxobutanoate decarboxylase
   3-methyl-2-oxobutanoate + H+ → CO2 + isobutyraldehyde  (cytoplasm)
   Genes: PDC6 or PDC1 or PDC5

2. aldehyde dehydrogenase (isobutyl alcohol, NAD)
   H+ + isobutyraldehyde + NADH → isobutanol + NAD  (cytoplasm)
   Genes: ADH5 or SFA1 or ADH1

3. aldehyde dehydrogenase (isobutyl alcohol, NADP)
   H+ + isobutyraldehyde + NADPH → isobutanol + NADP(+)  (cytoplasm)
   Genes: ADH7 or ADH6

4. 3-methyl-2-oxopentanoate decarboxylase
   (S)-3-methyl-2-oxopentanoate + H+ → 2-methylbutanal + CO2  (cytoplasm)
   Genes: THI3 or PDC6 or PDC1 or PDC5

5. aldehyde dehydrogenase (2-methylbutanol, NAD)
   2-methylbutanal + H+ + NADH → 2-methylbutanol + NAD  (cytoplasm)
   Genes: ADH5 or SFA1 or ADH1

6. aldehyde dehydrogenase (2-methylbutanol, NADP)
   2-methylbutanal + H+ + NADPH → 2-methylbutanol + NADP(+)  (cytoplasm)
   Genes: ADH7 or YPR1 or ADH6

7. aldehyde dehydrogenase (2-methylbutanol, NAD)
   2-methylbutanal + H+ + NADH → 2-methylbutanol + NAD  (cytoplasm)
   Genes: ADH4 or ADH3

8. aldehyde dehydrogenase (isoamyl alcohol, NAD)
   3-methylbutanal + H+ + NADH → isoamylol + NAD  (cytoplasm)
   Genes: ADH5 or SFA1 or ADH1
   Note: MetaNetX ID curated (PR #220)

9. aldehyde dehydrogenase (isoamyl alcohol, NAD)
   3-methylbutanal + H+ + NADH → isoamylol + NAD  (cytoplasm)
   Genes: ADH4 or ADH3
   Note: MetaNetX ID curated (PR #220)

10. aldehyde dehydrogenase (isoamyl alcohol, NADP)
   3-methylbutanal + H+ + NADPH → isoamylol + NADP(+)  (cytoplasm)
   Genes: ADH7 or ADH6
   Note: MetaNetX ID curated (PR #220)

11. aldehyde dehydrogenase (isobutyl alcohol, NAD)
   H+ + isobutyraldehyde + NADH → isobutanol + NAD  (cytoplasm)
   Genes: ADH4 or ADH3

Genes: PDC6, PDC1, PDC5, THI3, ADH5, SFA1, ADH1, ADH4, ADH3, ADH7, YPR1, ADH6